Cardiolipin Biosynthesis CL(16:1(9Z)/16:1(9Z)/20:3(5Z,8Z,11Z)/20:5(5Z,8Z,11Z,14Z,17Z)) (SMP0083998, PW085016)

Organism: Caenorhabditis elegans
Category: Metabolite Pathway / Metabolic

Summary:
Cardiolipin (CL) is an important component of the inner mitochondrial membrane where it constitutes about 20% of the total lipid composition. It is essential for the optimal function of numerous enzymes that are involved in mitochondrial energy metabolism (Wikipedia). Cardiolipin biosynthesis occurs mainly in the mitochondria, but there also exists an alternative synthesis route for CDP-diacylglycerol that takes place in the endoplasmic reticulum. This second route may supplement this pathway. All membrane-localized enzymes are coloured dark green in the image. First, dihydroxyacetone phosphate (or glycerone phosphate) from glycolysis is used by the cytosolic enzyme glycerol-3-phosphate dehydrogenase [NAD(+)] to synthesize sn-glycerol 3-phosphate. Second, the mitochondrial outer membrane enzyme glycerol-3-phosphate acyltransferase esterifies an acyl-group to the sn-1 position of sn-glycerol 3-phosphate to form 1-acyl-sn-glycerol 3-phosphate (lysophosphatidic acid or LPA). Third, the enzyme 1-acyl-sn-glycerol-3-phosphate acyltransferase converts LPA into phosphatidic acid (PA or 1,2-diacyl-sn-glycerol 3-phosphate) by esterifying an acyl-group to the sn-2 position of the glycerol backbone. PA is then transferred to the inner mitochondrial membrane to continue cardiolipin synthesis. Fourth, magnesium-dependent phosphatidate cytidylyltransferase catalyzes the conversion of PA into CDP-diacylglycerol. Fifth, CDP-diacylglycerol--glycerol-3-phosphate 3-phosphatidyltransferase synthesizes phosphatidylglycerophosphate (PGP). Sixth, phosphatidylglycerophosphatase and protein-tyrosine phosphatase dephosphorylates PGP to form phosphatidylglycerol (PG). Last, cardiolipin synthase catalyzes the synthesis of cardiolipin by transferring a phosphatidyl group from a second CDP-diacylglycerol to PG.

Reactions:
1. NADH + Dihydroxyacetone phosphate + Hydrogen Ion => NAD + Glycerol 3-phosphate; enzyme: Glycerol-3-phosphate dehydrogenase [NAD(+)], cytoplasmic (gpdh-2)
2. Palmitoleyl-CoA + Glycerol 3-phosphate => Coenzyme A + LPA(16:1(9Z)/0:0); enzyme: Probable glycerol-3-phosphate acyltransferase, mitochondrial (acl-6)
3. LPA(16:1(9Z)/0:0) + Palmitoleyl-CoA => Coenzyme A + PA(16:1(9Z)/16:1(9Z)); enzyme: Putative 1-acyl-sn-glycerol-3-phosphate acyltransferase acl-1 (acl-1)
4. Transport: PA(16:1(9Z)/16:1(9Z)) [Mitochondrial Outer Membrane] => PA(16:1(9Z)/16:1(9Z)) [Mitochondrial Inner Membrane]
5. Cytidine triphosphate + PA(16:1(9Z)/16:1(9Z)) => CDP-DG(16:1(9Z)/16:1(9Z)) + Pyrophosphate; enzyme: Phosphatidate cytidylyltransferase (cdgs-1); EC 2.7.7.41
6. CDP-DG(16:1(9Z)/16:1(9Z)) + Glycerol 3-phosphate => Cytidine monophosphate + PGP(16:1(9Z)/16:1(9Z)); enzyme: CDP-diacylglycerol--glycerol-3-phosphate 3-phosphatidyltransferase (pgs-1); EC 2.7.8.5
7. PGP(16:1(9Z)/16:1(9Z)) + Water => PG(16:1(9Z)/16:1(9Z)) + Phosphate; enzyme: Uncharacterized protein (F13D11.3)
8. CDP-DG(20:3(5Z,8Z,11Z)/20:5(5Z,8Z,11Z,14Z,17Z)) + PG(16:1(9Z)/16:1(9Z)) => Cytidine monophosphate + CL(16:1(9Z)/16:1(9Z)/20:3(5Z,8Z,11Z)/20:5(5Z,8Z,11Z,14Z,17Z)); enzyme: Probable cardiolipin synthase (CMP-forming) (crls-1)

Linked pathways:
Glycolysis via Dihydroxyacetone phosphate

Proteins:
Probable glycerol-3-phosphate dehydrogenase 2 (gpdh-2, P34517); Probable cardiolipin synthase (CMP-forming) (crls-1, O01916); Uncharacterized protein (F13D11.3, Q19388); CDP-diacylglycerol--glycerol-3-phosphate 3-phosphatidyltransferase (pgs-1, Q9BL79); Phosphatidate cytidylyltransferase (cdgs-1, P53439); Putative 1-acyl-sn-glycerol-3-phosphate acyltransferase acl-1 (acl-1, Q93841); Probable glycerol-3-phosphate acyltransferase, mitochondrial (acl-6, Q22949)

Metabolites:
CDP-DG(16:1(9Z)/16:1(9Z)); CDP-DG(20:3(5Z,8Z,11Z)/20:5(5Z,8Z,11Z,14Z,17Z)); CL(16:1(9Z)/16:1(9Z)/20:3(5Z,8Z,11Z)/20:5(5Z,8Z,11Z,14Z,17Z)); Coenzyme A; Cytidine monophosphate; Cytidine triphosphate; Dihydroxyacetone phosphate; Glycerol 3-phosphate; Hydrogen Ion; LPA(16:1(9Z)/0:0); NAD; NADH; PA(16:1(9Z)/16:1(9Z)); PG(16:1(9Z)/16:1(9Z)); PGP(16:1(9Z)/16:1(9Z)); Palmitoleyl-CoA; Phosphate; Pyrophosphate; Water

References:
PMID 22409430, PMID 28978773, PMID 26121959, PMID 7906398, PMID 9851916, PMID 24449268